Cardiolipin Biosynthesis CL(12:0/12:0/22:1(11Z)/24:1(11Z)) (PW006099)

Organism: Saccharomyces cerevisiae S288C
Source: YMDB

Proteins
Probable 1-acyl-sn-glycerol-3-phosphate acyltransferase (SLC1, YDL052C, P33333); Glycerol-3-phosphate O-acyltransferase 1 (GPT1, YBL011W, P32784); Glycerol-3-phosphate O-acyltransferase 2 (GPT2, YKR067W, P36148); Lysophospholipid acyltransferase (ALE1, YOR175C, Q08548); CDP-diacylglycerol--glycerol-3-phosphate 3-phosphatidyltransferase (PGS1, YCL004W, P25578); Phosphatidate cytidylyltransferase (CDS1, YBR029C, P38221); Cardiolipin synthase (CRD1, YDL142C, Q07560); Lipase 5 (TGL5, YOR081C, Q12043); Lipase 4 (TGL4, YKR089C, P36165); Phosphatidylglycerophosphatase GEP4, mitochondrial (GEP4, YHR100C, P38812); Taz1p (N1NWI7); Cld1p (N1P9W4); Mitochondrial distribution and morphology protein 35 (MDM35, YKL053C-A, O60200); Mitochondrial distribution and morphology protein 10 (MDM10, YAL010C, P18409); Maintenance of mitochondrial morphology protein 1 (MMM1, YLL006W, P41800); Mitochondrial distribution and morphology protein 34 (MDM34, YGL219C, P53083); Phosphatidate cytidylyltransferase, mitochondrial (TAM41, YGR046W, P53230); Protein UPS1, mitochondrial (UPS1, YLR193C, Q05776); Lysophosphatidic acid:oleoyl-CoA acyltransferase 1 (LOA1, YPR139C, Q06508); Mitochondrial distribution and morphology protein 12 (MDM12, YOL009C, Q92328)

Metabolites
Coenzyme A; Glycerol 3-phosphate; Pyrophosphate; LPA(16:0/0:0); Cytidine triphosphate; Palmityl-CoA; Dihydroxyacetone phosphate; Cytidine monophosphate; NADPH; NADP; hexadec-2-enoyl-CoA; palmitoyl-CoA; hydron; water; phosphate; PA(16:0/16:1(9Z)); CL(12:0/12:0/22:1(11Z)/24:1(11Z)); 1-MLCL(0:0/16:0/16:0/16:0); 2-MLCL(16:0/16:0/16:0/0:0); CDP-DG(12:0/12:0); CDP-DG(16:0/16:0); PA(12:0/12:0); PG(12:0/12:0); Glycerone phosphate; PGP(12:0/12:0)

Reactions of these enzymes among the pathway's metabolites
1. PA(12:0/12:0) + Hydrogen Ion + Cytidine triphosphate => Pyrophosphate + CDP-DG(12:0/12:0); enzyme: Phosphatidate cytidylyltransferase (CDS1), Phosphatidate cytidylyltransferase, mitochondrial (TAM41)
2. CDP-DG(12:0/12:0) + Glycerol 3-phosphate => PGP(12:0/12:0) + Hydrogen Ion + Cytidine monophosphate; enzyme: CDP-diacylglycerol--glycerol-3-phosphate 3-phosphatidyltransferase (PGS1)
3. PGP(12:0/12:0) + Water => Phosphate + PG(12:0/12:0); enzyme: Phosphatidylglycerophosphatase GEP4, mitochondrial (GEP4)
4. PG(12:0/12:0) + CDP-DG(16:0/16:0) => Cytidine monophosphate + Hydrogen Ion + CL(12:0/12:0/22:1(11Z)/24:1(11Z)); enzyme: Cardiolipin synthase (CRD1)
5. CL(12:0/12:0/22:1(11Z)/24:1(11Z)) => 1-MLCL(0:0/16:0/16:0/16:0); enzyme: Cld1p (N1P9W4)
6. 2-MLCL(16:0/16:0/16:0/0:0) => CL(12:0/12:0/22:1(11Z)/24:1(11Z)); enzyme: Taz1p (N1NWI7)